KBase model GCF_000012545.1: Vitamin B6 metabolism
Organism: Methanosphaera stadtmanae DSM 3091
3 reactions and 3 genes.
The model file names no subsystems; reactions are grouped by the subsystem or pathway that their identifiers have in BiGG, VMH, KEGG or MetaCyc, so a group may be only a fragment of its pathway.

- H2O + 4-(Phosphonooxy)-threonine => Phosphate + 4-Hydroxy-L-threonine in the cytosol. O-Phospho-4-hydroxy-L-threonine phospho-lyase (adding water) (EC 4.2.3.1), encoded by thrC [MSP_RS02950].
- L-Glutamine + Glyceraldehyde3-phosphate + D-Ribulose5-phosphate => 3 H2O + Phosphate + Pyridoxal phosphate + L-Glutamate + H+ in the cytosol. Pyridoxal 5-phosphate synthase, encoded by pdxT [MSP_RS03370] or pdxS [MSP_RS00355].
- Pyruvate + PM => L-Alanine + Pyridoxal in the cytosol. Pyridoxamine:pyruvate aminotransferase (EC 2.6.1.30), no gene assigned.